Ubiquinone and other terpenoid-quinone biosynthesis in Saccharomyces cerevisiae S288C
Subsystem of The Consensus Genome-Scale Metabolic Model of Yeast (hongzhonglu/digital_cell_course), a genome-scale metabolic model of Saccharomyces cerevisiae S288C. It holds 7 reactions and 9 genes.

1. 3-hexaprenyl-4,5-dihydroxybenzoate hydroxylase (r_0043)
   3-hexaprenyl-4-hydroxybenzoic acid + 0.5 oxygen -> 3-hexaprenyl-4,5-dihydroxybenzoic acid  (cytoplasm)
   Genes: YAH1 or ARH1
   Evidence: PMID 15792955
   KEGG R06865; MetaNetX MNXR110601

2. 4-hydroxybenzoate formation (r_0070)
   4-hydroxybenzoyl-CoA + H2O -> 4-hydroxybenzoate + CoA + H+  (mitochondrion)
   Evidence: PMID 11583838
   KEGG R01301; MetaNetX MNXR95011

3. geranylgeranyltranstransferase (r_0461)
   geranylgeranyl diphosphate + isopentenyl diphosphate -> diphosphate + pentaprenyl diphosphate  (cytoplasm)
   Evidence: PMID 15792955
   KEGG R07475; MetaNetX MNXR100137

4. quinone oxidoreductase (r_0963), EC 1.14.13.-, 2.1.1.114, 2.1.1.201, 2.1.1.64, 2.7.-.-
   2-hexaprenyl-6-methoxy-3-methyl-1,4-benzoquinone + H+ + NADH + oxygen -> 2-hexaprenyl-5-hydroxy-6-methoxy-3-methyl-1,4-benzoquinone + H2O + NAD  (mitochondrion)
   Genes: COQ4 and COQ6 and COQ9 and COQ5 and COQ3 and CAT5

5. hexaprenyldihydroxybenzoate methyltransferase (r_0532), EC 1.14.13.-, 2.1.1.114, 2.1.1.201, 2.1.1.64, 2.7.-.-
   2-hexaprenyl-5-hydroxy-6-methoxy-3-methyl-1,4-benzoquinone + H+ + S-adenosyl-L-methionine -> S-adenosyl-L-homocysteine + ubiquinol-6  (mitochondrion)
   Genes: COQ4 and COQ6 and COQ9 and COQ5 and COQ3 and CAT5

6. chorismate pyruvate lyase (r_1685)
   chorismate -> 4-hydroxybenzoate + pyruvate  (cytoplasm)
   KEGG R01302; MetaNetX MNXR96711

7. NADPH2:quinone oxidoreductase (r_4158), EC 1.6.5.5
   H+ + NADPH + 2 quinone <-> NADP(+) + 2 1,4-benzosemiquinone  (cytoplasm)
   Genes: ZTA1
   KEGG R02364; MetaNetX MNXR107466
   Note: added after new annotation (PR #142)

Genes: YAH1, ARH1, COQ4, COQ6, COQ9, COQ5, COQ3, CAT5, ZTA1